KBase model GCF_000014025.1: Reactions with no subsystem (part 2 of 2)
Organism: Aliarcobacter butzleri RM4018
210 reactions and 151 genes.

- 6-methyl-3-hydroxy-octanoyl-ACP -> H2O + 6-methyl-trans-oct-2-enoyl-ACP in the cytosol. 6-methyl-3-hydroxy-octanoyl-ACP hydro-lyase (EC 4.2.1.0), no gene assigned.
- NADH + H+ + 6-methyl-trans-oct-2-enoyl-ACP -> NAD + 6-methyl-octanoyl-ACP in the cytosol. 6-methyl-trans-oct-2-enoyl-ACP:NAD+ oxidoreductase (A-specific) (EC 1.3.1.0), encoded by fabI.
- Malonyl-acyl-carrierprotein- + 6-methyl-octanoyl-ACP -> CO2 + ACP + 8-methyl-3-oxo-decanoyl-ACP in the cytosol. 6-methyl-octanoyl-ACP:malonyl-[acyl-carrier-protein] C-acyltransferase (decarboxylating) (EC 2.3.1.0), encoded by ABU_RS10265 and ABU_RS01475.
- NADPH + H+ + 8-methyl-3-oxo-decanoyl-ACP <-> NADP + 8-methyl-3-hydroxy-decanoyl-ACP in the cytosol. 8-methyl-3-oxo-decanoyl-ACP:NADP+ oxidoreductase (EC 1.1.1.0), encoded by ABU_RS04370 and fabG.
- 8-methyl-3-hydroxy-decanoyl-ACP -> H2O + 8-methyl-trans-dec-2-enoyl-ACP in the cytosol. 8-methyl-3-hydroxy-decanoyl-ACP hydro-lyase (EC 4.2.1.0), no gene assigned.
- NADH + H+ + 8-methyl-trans-dec-2-enoyl-ACP -> NAD + 8-methyl-decanoyl-ACP in the cytosol. 8-methyl-trans-dec-2-enoyl-ACP:NAD+ oxidoreductase (A-specific) (EC 1.3.1.0), encoded by fabI.
- Malonyl-acyl-carrierprotein- + 8-methyl-decanoyl-ACP -> CO2 + ACP + 10-methyl-3-oxo-dodecanoyl-ACP in the cytosol. 8-methyl-decanoyl-ACP:malonyl-[acyl-carrier-protein] C-acyltransferase (decarboxylating) (EC 2.3.1.0), encoded by ABU_RS10265 and ABU_RS01475.
- NADPH + H+ + 10-methyl-3-oxo-dodecanoyl-ACP <-> NADP + 10-methyl-3-hydroxy-dodecanoyl-ACP in the cytosol. 10-methyl-3-oxo-dodecanoyl-ACP:NADP+ oxidoreductase (EC 1.1.1.0), encoded by ABU_RS04370 and fabG.
- 10-methyl-3-hydroxy-dodecanoyl-ACP -> H2O + 10-methyl-trans-dodec-2-enoyl-ACP in the cytosol. 10-methyl-3-hydroxy-dodecanoyl-ACP hydro-lyase (EC 4.2.1.0), no gene assigned.
- NADH + H+ + 10-methyl-trans-dodec-2-enoyl-ACP -> NAD + 10-methyl-dodecanoyl-ACP in the cytosol. 10-methyl-trans-dodec-2-enoyl-ACP:NAD+ oxidoreductase (A-specific) (EC 1.3.1.0), encoded by fabI.
- Malonyl-acyl-carrierprotein- + 10-methyl-dodecanoyl-ACP -> CO2 + ACP + 12-methyl-3-oxo-tetra-decanoyl-ACP in the cytosol. 10-methyl-dodecanoyl-ACP:malonyl-[acyl-carrier-protein] C-acyltransferase (decarboxylating) (EC 2.3.1.0), encoded by ABU_RS10265 and ABU_RS01475.
- NADPH + H+ + 12-methyl-3-oxo-tetra-decanoyl-ACP <-> NADP + 12-methyl-3-hydroxy-tetra-decanoyl-ACP in the cytosol. 12-methyl-3-oxo-tetra-decanoyl-ACP:NADP+ oxidoreductase (EC 1.1.1.0), encoded by ABU_RS04370 and fabG.
- 12-methyl-3-hydroxy-tetra-decanoyl-ACP -> H2O + 12-methyl-trans-tetra-dec-2-enoyl-ACP in the cytosol. 12-methyl-3-hydroxy-tetra-decanoyl-ACP hydro-lyase (EC 4.2.1.0), no gene assigned.
- NADH + H+ + 12-methyl-trans-tetra-dec-2-enoyl-ACP -> NAD + 12-methyl-tetra-decanoyl-ACP in the cytosol. 12-methyl-trans-tetra-dec-2-enoyl-ACP:NAD+ oxidoreductase (A-specific) (EC 1.3.1.0), encoded by fabI.
- Malonyl-acyl-carrierprotein- + 12-methyl-tetra-decanoyl-ACP -> CO2 + ACP + 14-methyl-3-oxo-hexa-decanoyl-ACP in the cytosol. 12-methyl-tetra-decanoyl-ACP:malonyl-[acyl-carrier-protein] C-acyltransferase (decarboxylating) (EC 2.3.1.0), encoded by ABU_RS10265 and ABU_RS01475.
- NADPH + H+ + 14-methyl-3-oxo-hexa-decanoyl-ACP <-> NADP + 14-methyl-3-hydroxy-hexa-decanoyl-ACP in the cytosol. 14-methyl-3-oxo-hexa-decanoyl-ACP:NADP+ oxidoreductase (EC 1.1.1.0), encoded by ABU_RS04370 and fabG.
- 14-methyl-3-hydroxy-hexa-decanoyl-ACP -> H2O + 14-methyl-trans-hexa-dec-2-enoyl-ACP in the cytosol. 14-methyl-3-hydroxy-hexa-decanoyl-ACP hydro-lyase (EC 4.2.1.0), no gene assigned.
- NADH + H+ + 14-methyl-trans-hexa-dec-2-enoyl-ACP -> NAD + 14-methyl-hexa-decanoyl-ACP in the cytosol. 14-methyl-trans-hexa-dec-2-enoyl-ACP:NAD+ oxidoreductase (A-specific) (EC 1.3.1.0), encoded by fabI.
- -> DNA replication in the cytosol. DNA replication, encoded by ligA and topA and dnaA and dnaG and gyrA and gyrB and dnaE and ABU_RS06960 and ABU_RS01425 and dnaN and ABU_RS01215.
- H2O + gly-asp-L <-> Glycine + L-Aspartate in the cytosol. aminopeptidase (EC 3.4.13.18), encoded by map or ABU_RS03510 or ABU_RS02435 or ABU_RS06515.
- H2O + Gly-Phe <-> Glycine + L-Phenylalanine in the cytosol. Gly-Phe aminopeptidase (EC 3.4.11.2), encoded by map or ABU_RS03510 or ABU_RS02435 or ABU_RS06515.
- H2O + L-alanylglycine <-> Glycine + L-Alanine in the cytosol. aminopeptidase (EC 3.4.13.18), encoded by map or ABU_RS03510 or ABU_RS02435 or ABU_RS06515.
- H2O + Gly-Tyr <-> Glycine + L-Tyrosine in the cytosol. Gly-Try aminopeptidase (EC 3.4.11.2), encoded by map or ABU_RS03510 or ABU_RS02435 or ABU_RS06515.
- H2O + Gly-Gln <-> Glycine + L-Glutamine in the cytosol. aminopeptidase (EC 3.4.13.18), encoded by map or ABU_RS03510 or ABU_RS02435 or ABU_RS06515.
- H2O + Gly-Cys <-> Glycine + L-Cysteine in the cytosol. Gly-Cys aminopeptidase (EC 3.4.11.2), encoded by map or ABU_RS03510 or ABU_RS02435 or ABU_RS06515.
- H2O + gly-glu-L <-> L-Glutamate + Glycine in the cytosol. methionyl aminopeptidase, encoded by map or ABU_RS03510 or ABU_RS02435 or ABU_RS06515.
- ATP + L-Glutamate + 10-Formyltetrahydrofolate -> ADP + Phosphate + H+ + 10-Formyl-THF-L-glutamate in the cytosol. 10-Formyltetrahydrofolate:L-glutamate ligase (ADP-forming) (EC 6.3.2.12, 6.3.2.17), encoded by ABU_RS02020. KEGG R01654.
- H2O + ala-L-glu-L <-> L-Glutamate + L-Alanine in the cytosol. methionyl aminopeptidase, encoded by map or ABU_RS03510 or ABU_RS02435 or ABU_RS06515.
- 2-Oxoglutarate + 4-Hydroxy-L-glutamate <-> L-Glutamate + 4-Hydroxy-2-oxoglutarate in the cytosol. 4-Hydroxy-L-glutamate:2-oxoglutarate aminotransferase (EC 2.6.1.23), encoded by ABU_RS00790 and ABU_RS04635 and ABU_RS10095. KEGG R03266.
- L-Glutamate + H+ + L-3-Cyanoalanine -> H2O + CO2 + gamma-Glutamyl-3-aminopropiononitrile in the cytosol. gamma-glutamyltranspeptidase family protein (EC 2.3.2.2), encoded by ggt.
- H2O + ala-L-Thr-L <-> L-Alanine + L-Threonine in the cytosol. methionyl aminopeptidase, encoded by map or ABU_RS03510 or ABU_RS02435 or ABU_RS06515.
- H2O + Ala-Gln <-> L-Alanine + L-Glutamine in the cytosol. aminopeptidase (EC 3.4.13.18), encoded by map or ABU_RS03510 or ABU_RS02435 or ABU_RS06515.
- H2O + ala-L-asp-L <-> L-Alanine + L-Aspartate in the cytosol. aminopeptidase (EC 3.4.13.18), encoded by map or ABU_RS03510 or ABU_RS02435 or ABU_RS06515.
- H2O + Ala-His <-> L-Alanine + L-Histidine in the cytosol. aminopeptidase (EC 3.4.13.18), encoded by map or ABU_RS03510 or ABU_RS02435 or ABU_RS06515.
- H2O + H+ + met-L-ala-L <-> L-Alanine + L-Methionine in the cytosol. methionyl aminopeptidase, encoded by map or ABU_RS03510 or ABU_RS02435 or ABU_RS06515.
- H2O + Gly-Met <-> Glycine + L-Methionine in the cytosol. aminopeptidase (EC 3.4.13.18), encoded by map or ABU_RS03510 or ABU_RS02435 or ABU_RS06515.
- H2O + Gly-Leu <-> Glycine + L-Leucine in the cytosol. Gly-Leu aminopeptidase (EC 3.4.11.2), encoded by map or ABU_RS03510 or ABU_RS02435 or ABU_RS06515.
- H2O + gly-asn-L <-> Glycine + L-Asparagine in the cytosol. methionyl aminopeptidase, encoded by map or ABU_RS03510 or ABU_RS02435 or ABU_RS06515.
- 24 ATP + 24 D-Alanine + Myristoyllipoteichoic acid (n=24), linked, unsubstituted -> 24 PPi + 24 AMP + 50 H+ + Myristoyllipoteichoic acid (n=24), linked, D-alanine substituted in the cytosol. myristoyl-lipoteichoic acid synthesis (n=24), unlinked, D-alanine substituted, encoded by ABU_RS06395.
- S-Adenosyl-homocysteine + H+ + 5-Methyltetrahydropteroyltri-L-glutamate <-> S-Adenosyl-L-methionine + Tetrahydropteroyltri-L-glutamate in the cytosol. Methyltransferase (EC 2.1.1.-), encoded by metE.
- NAD + TTP <-> NADP + H+ + dTDP in the cytosol. NAD kinase (dTTP) (EC 2.7.1.23), encoded by ABU_RS09915.
- 24 UDP-N-acetylglucosamine + Palmitoyllipoteichoic acid (n=24), linked, unsubstituted <-> 24 UDP + Palmitoyllipoteichoic acid (n=24), linked, N-acetyl-D-glucosamine in the cytosol. palmitoyl-lipoteichoic acid synthesis (n=24), linked, N-acetylglucosamine substituted (EC 2.7.8.-), encoded by ABU_RS03470.
- H2O + gly-pro-L -> Glycine + L-Proline in the cytosol. methionyl aminopeptidase, encoded by map or ABU_RS03510 or ABU_RS02435 or ABU_RS06515.
- 24 UDP-N-acetylglucosamine + Anteisopentadecanoyllipoteichoic acid (n=24), linked, unsubstituted <-> 24 UDP + Anteisopentadecanoyllipoteichoic acid (n=24), linked, N-acetyl-D-glucosamine in the cytosol. anteisopentadecanoyl-lipoteichoic acid synthesis (n=24), linked, N-acetylglucosamine substituted (EC 2.7.8.-), encoded by ABU_RS03470.
- ATP + H2CO3 + AIR -> ADP + Phosphate + H+ + 5'-Phosphoribosyl-4-carboxy-5-aminoimidazole in the cytosol. NCAIR synthetase and NCAIR mutase, encoded by ABU_RS10810 and purE.
- 24 ATP + 24 D-Alanine + Isopentadecanoyllipoteichoic acid (n=24), linked, unsubstituted -> 24 PPi + 24 AMP + 48 H+ + Isopentadecanoyllipoteichoic acid (n=24), linked, D-alanine substituted in the cytosol. isopentadecanoyl-lipoteichoic acid synthesis (n=24), unlinked, D-alanine substituted, encoded by ABU_RS06395.
- NADH + H+ + 14-methyl-trans-pentadec-2-enoyl-ACP -> NAD + 14-methyl-pentadecanoyl-ACP in the cytosol. 14-methyl-trans-pentadec-2-enoyl-ACP:NAD+ oxidoreductase (A-specific) (EC 1.3.1.0), encoded by fabI.
- H2O + AIR <-> 0.5 O2 + Phosphate + H+ + Glycolaldehyde + Toxopyrimidine in the cytosol. 4-amino-5-hydroxymethyl-2-methylpyrimidine synthetase, encoded by thiC.
- Acetyl-CoA + Carboxybiotin-carboxyl-carrier protein -> Malonyl-CoA + Holo-[carboxylase] in the cytosol. Acetyl-CoA:carbon-dioxide ligase (ADP-forming) (EC 6.4.1.2), encoded by accA and accD. KEGG R04386.
- NADH + H+ + 10-methyl-trans-undec-2-enoyl-ACP -> NAD + 10-methyl-undecanoyl-ACP in the cytosol. 10-methyl-trans-undec-2-enoyl-ACP:NAD+ oxidoreductase (A-specific) (EC 1.3.1.0), encoded by fabI.
- Malonyl-acyl-carrierprotein- + 10-methyl-undecanoyl-ACP -> CO2 + ACP + 12-methyl-3-oxo-tridecanoyl-ACP in the cytosol. 10-methyl-undecanoyl-ACP:malonyl-[acyl-carrier-protein] C-acyltransferase (decarboxylating) (EC 2.3.1.0), encoded by ABU_RS10265 and ABU_RS01475.
- NADPH + H+ + 12-methyl-3-oxo-tridecanoyl-ACP <-> NADP + 12-methyl-3-hydroxy-tridecanoyl-ACP in the cytosol. 12-methyl-3-oxo-tridecanoyl-ACP:NADP+ oxidoreductase (EC 1.1.1.0), encoded by ABU_RS04370 and fabG.
- NADH + H+ + 6-methyl-trans-hept-2-enoyl-ACP -> NAD + 6-methyl-heptanoyl-ACP in the cytosol. 6-methyl-trans-hept-2-enoyl-ACP:NAD+ oxidoreductase (A-specific) (EC 1.3.1.0), encoded by fabI.
- Malonyl-acyl-carrierprotein- + 6-methyl-heptanoyl-ACP -> CO2 + ACP + 8-methyl-3-oxo-nonanoyl-ACP in the cytosol. 6-methyl-heptanoyl-ACP:malonyl-[acyl-carrier-protein] C-acyltransferase (decarboxylating) (EC 2.3.1.0), encoded by ABU_RS10265 and ABU_RS01475.
- NADPH + H+ + 8-methyl-3-oxo-nonanoyl-ACP <-> NADP + 8-methyl-3-hydroxy-nonanoyl-ACP in the cytosol. 8-methyl-3-oxo-nonanoyl-ACP:NADP+ oxidoreductase (EC 1.1.1.0), encoded by ABU_RS04370 and fabG.
- H+ + dATP + GMP <-> GDP + dADP in the cytosol. guanylate kinase (GMP:dATP), encoded by gmk.
- -> RNA transcription in the cytosol. RNA transcription, encoded by rpoC and ABU_RS01950 and ABU_RS11675 and trmD and rpoD and ABU_RS05110 and rnc and rpoB and nusA.
- O2 + 4 H+ + 4 Cytochrome c2+ <-> 2 H2O + 4 Cytochrome c3+ in the cytosol. Ferrocytochrome-c:oxygen oxidoreductase (EC 1.7.2.1, 1.9.3.1), encoded by ABU_RS10370 or ccoO or (ABU_RS02195 and ccoN). KEGG R00081.
- H2O + NAD + Aminoacetaldehyde -> NADH + Glycine + 2 H+ in the cytosol. aldehyde dehydrogenase (aminoacetaldehyde, NAD), encoded by ABU_RS01890.
- 24 ATP + 24 D-Alanine + Isotetradecanoyllipoteichoic acid (n=24), linked, unsubstituted -> 24 PPi + 24 AMP + 48 H+ + Isotetradecanoyllipoteichoic acid (n=24), linked, D-alanine substituted in the cytosol. isotetradecanoyl-lipoteichoic acid synthesis (n=24), unlinked, D-alanine substituted, encoded by ABU_RS06395.
- H2O + Ala-Leu -> L-Alanine + L-Leucine in the cytosol. aminopeptidase (EC 3.4.13.18), encoded by map or ABU_RS03510 or ABU_RS02435 or ABU_RS06515.
- -> Protein biosynthesis in the cytosol. Protein biosynthesis, encoded by rpsT and aspS and rpmA and rpsH and rpmJ and tyrS and rplE and alaS and gltX and rplX and rpsP and rplC and cysS and glyQ and gatB and rplT and rpsQ and rplB and rplJ and gatC and rpsL and rplD and gatA and rpsR and rpsJ and ABU_RS03775 and ABU_RS10250 and fmt and rpmE and rpsD and rpsK and rpmH and rpmB and rplQ and rpsG and rpmC and rpmI and rplM and rpsC and rplN and rpsO and rpsI and ABU_RS02910 and ABU_RS03830 and hisS and rpsM and rplU and rplF and rplP and rplO and serS and rpmF and ileS and metG and rplS and thrS and rplV and rplL and rpsS and rpsU and rpsF and rplR and rplI and rpmG and rpsB and glyS and pheT and leuS and rplA and argS and tilS and lysS and rpsE and trpS.
- 24 ATP + 24 D-Alanine + Palmitoyllipoteichoic acid (n=24), linked, unsubstituted -> 24 PPi + 24 AMP + 48 H+ + Palmitoyllipoteichoic acid (n=24), linked, D-alanine substituted in the cytosol. palmitoyl-lipoteichoic acid synthesis (n=24), unlinked, D-alanine substituted, encoded by ABU_RS06395.
- 24 ATP + 24 D-Alanine + Isohexadecanoyllipoteichoic acid (n=24), linked, unsubstituted -> 24 PPi + 24 AMP + 48 H+ + Isohexadecanoyllipoteichoic acid (n=24), linked, D-alanine substituted in the cytosol. isohexadecanoyl-lipoteichoic acid synthesis (n=24), unlinked, D-alanine substituted, encoded by ABU_RS06395.
- ALCTT <-> 2-Oxo-3-hydroxyisovalerate in the cytosol. 2-Acetolactate methylmutase (EC 5.4.99.3), encoded by ilvC. KEGG R03052.
- hexadecanoyl-acp + Malonyl-acyl-carrierprotein- -> CO2 + ACP + 3-Oxooctodecanoyl-ACP in the cytosol. 3-Oxooctodecanoyl-ACP:malonyl-[acyl-carrier-protein] C-acyltransferase (decarboxylating) (EC 2.3.1.0), encoded by ABU_RS10265 and ABU_RS01475.
- NADPH + H+ + 3-Oxooctodecanoyl-ACP <-> NADP + 3-Hydroxyoctodecanoyl-ACP in the cytosol. 3-Hydroxyoctodecanoyl-ACP:NADP+ oxidoreductase (EC 1.1.1.0), encoded by ABU_RS04370 and fabG.
- 24 UDP-N-acetylglucosamine + Isopentadecanoyllipoteichoic acid (n=24), linked, unsubstituted <-> 24 UDP + Isopentadecanoyllipoteichoic acid (n=24), linked, N-acetyl-D-glucosamine in the cytosol. isopentadecanoyl-lipoteichoic acid synthesis (n=24), linked, N-acetylglucosamine substituted (EC 2.7.8.-), encoded by ABU_RS03470.
- H2O + 5-Hydroxyisourate -> CO2 + H+ + (R)-Allantoin in the cytosol. rxn04132, no gene assigned. KEGG R06063.
- 24 ATP + 24 D-Alanine + Anteisopentadecanoyllipoteichoic acid (n=24), linked, unsubstituted -> 24 PPi + 24 AMP + 47 H+ + Anteisopentadecanoyllipoteichoic acid (n=24), linked, D-alanine substituted in the cytosol. anteisopentadecanoyl-lipoteichoic acid synthesis (n=24), unlinked, D-alanine substituted, encoded by ABU_RS06395.
- 24 UDP-N-acetylglucosamine + Isoheptadecanoyllipoteichoic acid (n=24), linked, unsubstituted <-> 24 UDP + Isoheptadecanoyllipoteichoic acid (n=24), linked, N-acetyl-D-glucosamine in the cytosol. isoheptadecanoyl-lipoteichoic acid synthesis (n=24), linked, N-acetylglucosamine substituted (EC 2.7.8.-), encoded by ABU_RS03470.
- Quinol + 2 NO <-> H2O + Chinone + Nitrous oxide in the cytosol. Nitrous-oxide:(acceptor) oxidoreductase (NO-forming) (EC 1.7.99.7), encoded by ABU_RS06755.
- NADH + H+ + 4-methyl-trans-pent-2-enoyl-ACP -> NAD + 4-methyl-pentanoyl-ACP in the cytosol. 4-methyl-trans-pent-2-enoyl-ACP:NAD+ oxidoreductase (A-specific) (EC 1.3.1.0), encoded by fabI.
- Malonyl-acyl-carrierprotein- + 4-methyl-pentanoyl-ACP -> CO2 + ACP + 6-methyl-3-oxo-heptanoyl-ACP in the cytosol. 4-methyl-pentanoyl-ACP:malonyl-[acyl-carrier-protein] C-acyltransferase (decarboxylating) (EC 2.3.1.0), encoded by ABU_RS10265 and ABU_RS01475.
- NADPH + H+ + 6-methyl-3-oxo-heptanoyl-ACP <-> NADP + 6-methyl-3-hydroxy-heptanoyl-ACP in the cytosol. 6-methyl-3-oxo-heptanoyl-ACP:NADP+ oxidoreductase (EC 1.1.1.0), encoded by ABU_RS04370 and fabG.
- NADH + H+ + 12-methyl-trans-tridec-2-enoyl-ACP -> NAD + 12-methyl-tridecanoyl-ACP in the cytosol. 12-methyl-trans-tridec-2-enoyl-ACP:NAD+ oxidoreductase (A-specific) (EC 1.3.1.0), encoded by fabI.
- Malonyl-acyl-carrierprotein- + 12-methyl-tridecanoyl-ACP -> CO2 + ACP + 14-methyl-3-oxo-pentadecanoyl-ACP in the cytosol. 12-methyl-tridecanoyl-ACP:malonyl-[acyl-carrier-protein] C-acyltransferase (decarboxylating) (EC 2.3.1.0), encoded by ABU_RS10265 and ABU_RS01475.
- NADPH + H+ + 14-methyl-3-oxo-pentadecanoyl-ACP <-> NADP + 14-methyl-3-hydroxy-pentadecanoyl-ACP in the cytosol. 14-methyl-3-oxo-pentadecanoyl-ACP:NADP+ oxidoreductase (EC 1.1.1.0), encoded by ABU_RS04370 and fabG.
- H+ + Glycerol-3-phosphate + Palmitoyl-CoA -> CoA + 1-hexadecanoyl-sn-glycerol 3-phosphate in the cytosol. glycerol-3-phosphate: acyl-coa acyltransferase (16:0) (EC 2.3.1.15), encoded by plsX and plsY.
- Palmitoyl-CoA + 1-hexadecanoyl-sn-glycerol 3-phosphate -> CoA + 1,2-dihexadecanoyl-sn-glycerol 3-phosphate in the cytosol. palmitoyl-1-acylglycerol-3-phosphate O-acyltransferase (EC 2.3.1.51), encoded by ABU_RS00965 and ABU_RS10595.
- 45 ATP + 45 D-Alanine + Prenol-45n teichoic acid -> 45 PPi + 45 AMP + 90 H+ + Prenol-45n teichoic acid-alanine substituted in the cytosol. D-alanine-poly(phosphoribitol) ligase (EC 6.1.1.13), encoded by ABU_RS06390 and ABU_RS06385 and ABU_RS06395.
- D-glucose-6-phosphate <-> D-fructose-6-phosphate in the cytosol. D-glucose-6-phosphate aldose-ketose-isomerase (EC 5.3.1.9), encoded by ABU_RS04195. KEGG R00771.
- 24 UDP-N-acetylglucosamine + Stearoyllipoteichoic acid (n=24), linked, unsubstituted <-> 24 UDP + Stearoyllipoteichoic acid (n=24), linked, N-acetyl-D-glucosamine in the cytosol. stearoyl-lipoteichoic acid synthesis (n=24), linked, N-acetylglucosamine substituted (EC 2.7.8.-), encoded by ABU_RS03470.
- 24 ATP + 24 D-Alanine + Isoheptadecanoyllipoteichoic acid (n=24), linked, unsubstituted -> 24 PPi + 24 AMP + 48 H+ + Isoheptadecanoyllipoteichoic acid (n=24), linked, D-alanine substituted in the cytosol. isoheptadecanoyl-lipoteichoic acid synthesis (n=24), unlinked, D-alanine substituted, encoded by ABU_RS06395.
- NAD + Dihydrolipoamide <-> NADH + H+ + Lipoamide in the cytosol. Dihydrolipoamide:NAD+ oxidoreductase (EC 1.8.1.4), encoded by lpdA. KEGG R01698.
- 24 UDP-N-acetylglucosamine + Isohexadecanoyllipoteichoic acid (n=24), linked, unsubstituted <-> 24 UDP + Isohexadecanoyllipoteichoic acid (n=24), linked, N-acetyl-D-glucosamine in the cytosol. isohexadecanoyl-lipoteichoic acid synthesis (n=24), linked, N-acetylglucosamine substituted (EC 2.7.8.-), encoded by ABU_RS03470.
- NADH + H+ + 8-methyl-trans-non-2-enoyl-ACP -> NAD + 8-methyl-nonanoyl-ACP in the cytosol. 8-methyl-trans-non-2-enoyl-ACP:NAD+ oxidoreductase (A-specific) (EC 1.3.1.0), encoded by fabI.
- Malonyl-acyl-carrierprotein- + 8-methyl-nonanoyl-ACP -> CO2 + ACP + 10-methyl-3-oxo-undecanoyl-ACP in the cytosol. 8-methyl-nonanoyl-ACP:malonyl-[acyl-carrier-protein] C-acyltransferase (decarboxylating) (EC 2.3.1.0), encoded by ABU_RS10265 and ABU_RS01475.
- NADPH + H+ + 10-methyl-3-oxo-undecanoyl-ACP <-> NADP + 10-methyl-3-hydroxy-undecanoyl-ACP in the cytosol. 10-methyl-3-oxo-undecanoyl-ACP:NADP+ oxidoreductase (EC 1.1.1.0), encoded by ABU_RS04370 and fabG.
- H2O + 5-Hydroxyisourate -> CO2 + H+ + Allantoin in the cytosol. rxn04133, no gene assigned. KEGG R06064.
- H2O + Acetamide -> NH3 + Acetate in the cytosol. Acetamide amidohydrolase (EC 3.5.1.4), encoded by ABU_RS08825. KEGG R00321.
- 24 UDP-N-acetylglucosamine + Myristoyllipoteichoic acid (n=24), linked, unsubstituted <-> 24 UDP + Myristoyllipoteichoic acid (n=24), linked, N-acetyl-D-glucosamine in the cytosol. myristoyl-lipoteichoic acid synthesis (n=24), linked, N-acetylglucosamine substituted (EC 2.7.8.-), encoded by ABU_RS03470.
- NADP + Protein dithiol <-> NADPH + H+ + Protein disulfide in the cytosol. protein-dithiol:NADP+ oxidoreductase (EC 1.8.1.8), encoded by dsbD. KEGG R03914.
- H2O + Cystathionine -> NH3 + Pyruvate + Homocysteine in the cytosol. Cystathionine L-homocysteine-lyase (deaminating) (EC 4.4.1.8), encoded by ABU_RS01580. KEGG R01285.
- TPP + ALCTT <-> Pyruvate + 2-Hydroxyethyl-ThPP in the cytosol. 2-Acetolactate pyruvate-lyase (carboxylating) (EC 2.2.1.6), encoded by ABU_RS05790 and ilvN. KEGG R03050.
- 2-Oxobutyrate + 2-Hydroxyethyl-ThPP <-> TPP + 2-Aceto-2-hydroxybutanoate in the cytosol. (S)-2-Aceto-2-hydroxybutanoate pyruvate-lyase (carboxylating) (EC 2.2.1.6), encoded by ABU_RS05790 and ilvN. KEGG R04673.
- NADH + H+ + trans-Octodec-2-enoyl-ACP -> NAD + Octodecanoyl-ACP in the cytosol. trans-Octodec-2-enoyl-ACP:NAD+ oxidoreductase (A-specific) (EC 1.3.1.0), encoded by fabI.
- 24 UDP-N-acetylglucosamine + Isotetradecanoyllipoteichoic acid (n=24), linked, unsubstituted <-> 24 UDP + Isotetradecanoyllipoteichoic acid (n=24), linked, N-acetyl-D-glucosamine in the cytosol. isotetradecanoyl-lipoteichoic acid synthesis (n=24), linked, N-acetylglucosamine substituted (EC 2.7.8.-), encoded by ABU_RS03470.
- 24 ATP + 24 D-Alanine + Anteisoheptadecanoyllipoteichoic acid (n=24), linked, unsubstituted -> 24 PPi + 24 AMP + 48 H+ + Anteisoheptadecanoyllipoteichoic acid (n=24), linked, D-alanine substituted in the cytosol. anteisoheptadecanoyl-lipoteichoic acid synthesis (n=24), unlinked, D-alanine substituted, encoded by ABU_RS06395.
- 24 ATP + 24 D-Alanine + Stearoyllipoteichoic acid (n=24), linked, unsubstituted -> 24 PPi + 24 AMP + 48 H+ + Stearoyllipoteichoic acid (n=24), linked, D-alanine substituted in the cytosol. stearoyl-lipoteichoic acid synthesis (n=24), unlinked, D-alanine substituted, encoded by ABU_RS06395.
- 2-Oxoglutarate + H+ + Isochorismate -> CO2 + Pyruvate + SHCHC in the cytosol. menaquinone biosynthesis protein-related (EC 2.5.1.64, 4.1.1.71, 4.1.3.-), no gene assigned.
- 2 Phosphatidylglycerol dioctadecanoyl -> Glycerol + Stearoylcardiolipin (B. subtilis) in the cytosol. stearoyl-cardiolipin synthase, no gene assigned.
- O2 + 2 2-Octaprenylphenol -> 2 2-Octaprenyl-6-hydroxyphenol in the cytosol. 2-octaprenylphenol hydroxylase, no gene assigned.
- NAD + 4-Hydroxy-benzylalcohol -> NADH + H+ + p-Hydroxybenzaldehyde in the cytosol. 4-hydroxy-benzyl-alcohol dehydrogenase, no gene assigned.
- H2O + Adenosine 3-5-bisphosphate -> Phosphate + AMP in the cytosol. Adenosine 3',5'-bisphosphate 3'-phosphohydrolase (EC 3.1.3.7), no gene assigned. KEGG R00188.
- Isopentenyldiphosphate + all-trans-Heptaprenyl diphosphate -> PPi + H+ + Farnesylfarnesylgeraniol in the cytosol. rxn12008 (EC 2.5.1.-), no gene assigned. KEGG R05611.
- H+ + 5-Methylthioadenosine + L-Homoserine -> H2O + S-Adenosyl-L-methionine in the cytosol. S-Adenosyl-L-methionine hydrolase (EC 3.3.1.2), no gene assigned. KEGG R00175.
- O2 + 2-Octaprenyl-6-methoxyphenol -> H2O + 2-Octaprenyl-6-methoxy-1,4-benzoquinone in the cytosol. 2-octaprenyl-6-methoxyphenol hydroxylase, no gene assigned.
- H2O + trdox + Peptide-L-methionine <-> trdrd + Peptide-L-methionine (R)-S-oxide in the cytosol. peptide-methionine:thioredoxin-disulfide S-oxidoreductase (EC 1.8.4.12), encoded by ABU_RS08160. KEGG R07607.
- H2O2 + trdrd -> 2 H2O + trdox in the cytosol. hydrogen peroxide reductase (thioredoxin) (EC 1.11.1.-), encoded by trxA and trxA.